One subsystem of EMBL GEMs Cutibacterium granulosum DSM 20700, a genome-scale metabolic model of Cutibacterium granulosum DSM 20700: 20 reactions and 22 genes.
The model file names no subsystems; reactions are grouped by the subsystem or pathway that their identifiers have in BiGG, VMH, KEGG or MetaCyc, so a group may be only a fragment of its pathway.

1. Enolase, EC 4.2.1.11
   D-Glycerate 2-phosphate <-> H2O + Phosphoenolpyruvate  (cytosol)
   Genes: WP_021104840.1

2. Pyruvate kinase, EC 2.7.1.40
   ADP + H+ + Phosphoenolpyruvate -> ATP + Pyruvate  (cytosol)
   Genes: WP_021103182.1 or WP_081672534.1

3. L-lactate dehydrogenase, EC 1.1.1.27
   L-Lactate + NAD+ <-> H+ + NADH + Pyruvate  (cytosol)
   Genes: WP_021104437.1

4. Pyruvate-ferredoxin oxidoreductase, EC 1.2.7.1, 1.2.7.11
   CoA + Pyruvate + 2 Oxidized ferredoxin -> Acetyl-CoA + CO2 + H+ + 2 Reduced ferredoxin  (cytosol)
   Genes: WP_021103778.1

5. Hexokinase (D-glucose:ATP), EC 2.7.1.2
   ATP + D-Glucose -> ADP + D-Glucose 6-phosphate + H+  (cytosol)
   Genes: WP_021104286.1

6. Glucose-6-phosphate isomerase, EC 5.3.1.9
   D-Glucose 6-phosphate <-> D-Fructose 6-phosphate  (cytosol)
   Genes: WP_021103840.1

7. Fructose 6-phosphate aldolase, EC 4.1.2
   D-Fructose 6-phosphate <-> Dihydroxyacetone + Glyceraldehyde 3-phosphate  (cytosol)

8. Fructose-bisphosphate aldolase, EC 4.1.2.13
   D-Fructose 1,6-bisphosphate <-> Dihydroxyacetone phosphate + Glyceraldehyde 3-phosphate  (cytosol)
   Genes: WP_021103916.1 or WP_021103927.1

9. Triose-phosphate isomerase, EC 5.3.1.1
   Dihydroxyacetone phosphate <-> Glyceraldehyde 3-phosphate  (cytosol)
   Genes: WP_021104352.1 or tpiA

10. Glyceraldehyde-3-phosphate dehydrogenase, EC 1.2.1.59
   Glyceraldehyde 3-phosphate + NAD+ + Phosphate <-> 3-Phospho-D-glyceroyl phosphate + H+ + NADH  (cytosol)
   Genes: WP_021103449.1 or gap

11. Glyceraldehyde-3-phosphate dehydrogenase (NAD(P)+) (phosphorylating), EC 1.2.1.59
   3-Phospho-D-glyceroyl phosphate + H+ + NADPH -> Glyceraldehyde 3-phosphate + NADP+ + Phosphate  (cytosol)
   Genes: WP_021103449.1

12. Phosphoglycerate kinase, EC 2.7.2.3
   3-Phospho-D-glycerate + ATP <-> 3-Phospho-D-glyceroyl phosphate + ADP  (cytosol)
   Genes: WP_021104352.1

13. Phosphofructokinase, EC 2.7.1.11
   ATP + D-Fructose 6-phosphate -> ADP + D-Fructose 1,6-bisphosphate + H+  (cytosol)
   Genes: WP_021103278.1 or WP_021103709.1 or WP_036977380.1

14. Phosphoglycerate mutase, EC 5.4.2.12
   D-Glycerate 2-phosphate <-> 3-Phospho-D-glycerate  (cytosol)
   Genes: WP_021104440.1 or WP_021104754.1

15. 1,4-alpha-glucan branching enzyme (glycogen -> bglycogen), EC 2.4.1.18
   Glycogen -> Branching glycogen  (cytosol)
   Genes: WP_021103392.1

16. Glycogen phosphorylase, EC 2.4.1.1
   Branching glycogen + Phosphate -> D-Glucose 1-phosphate  (cytosol)
   Genes: WP_021103965.1

17. Glucose-1-phosphate adenylyltransferase, EC 2.7.7.27
   ATP + D-Glucose 1-phosphate + H+ -> ADPglucose + Diphosphate  (cytosol)
   Genes: glgC

18. Glycogen synthase (ADPGlc), EC 2.4.1.21
   ADPglucose -> ADP + Glycogen + H+  (cytosol)

19. Glycogen phosphorylase
   Glycogen + Phosphate -> D-Glucose 1-phosphate  (cytosol)
   Genes: WP_021103392.1 or WP_021103965.1

20. Glycogen debranching enzyme (bglycogen -> glycogen), EC 2.4.1.18
   Branching glycogen -> Glycogen  (cytosol)
   Genes: WP_021103386.1

Genes: WP_021104840.1, WP_021103916.1, WP_021103927.1, WP_021103449.1, gap, WP_021103392.1, WP_021103965.1, WP_021103386.1, glgC, WP_021104286.1, WP_021104437.1, WP_021103278.1, WP_021103709.1, WP_036977380.1, WP_021103840.1, WP_021104352.1, WP_021104440.1, WP_021104754.1, WP_021103778.1, WP_021103182.1, WP_081672534.1, tpiA

Subsystem: Glycolysis / Gluconeogenesis